AGORA2 Yersinia enterocolitica IP2222: Pyrimidine catabolism
Organism: Yersinia enterocolitica IP2222
18 reactions and 22 genes.

1. ATP:2-deoxy-5-hydroxymethylcytidine-5-diphosphate phosphotransferase (2DOHMC5DPT)
   2-Deoxy-5-hydroxymethylcytidine-5-diphosphate + ATP ⇌ 2-Deoxy-5-hydroxymethylcytidine-5-triphosphate + ADP  (cytosol)
   Genes: WP_019083711.1

2. Cytosine Deaminase (CSND), EC 3.5.4.1
   cytosine + H2O + H+ → Ammonium + uracil  (cytosol)
   Genes: (YEPO36_RS18215 or WP_019081530.1) or WP_005162354.1

3. Pyrimidine-Nucleoside Phosphorylase (Uracil) (PYNP2r), EC 2.4.2.2, 2.4.2.3
   phosphate + Uridine ⇌ alpha-D-Ribose 1-phosphate + uracil  (cytosol)
   Genes: YEPO36_RS20845 or WP_019084316.1

4. dCTP aminohydrolase (dUMP-forming) (DCTPAH)
   dCTP + 2 H2O → dUMP + Ammonium + Diphosphate  (cytosol)
   Genes: YEPO36_RS05615 or WP_019082758.1

5. 5-Nucleotidase (dUMP) (NTD1), EC 3.1.3.5, 3.1.3.89
   dUMP + H2O → Deoxyuridine + phosphate  (cytosol)
   Genes: (YEPO36_RS03930 or YEPO36_RS04840) or YEPO36_RS16500

6. Dihydropyrimidinase (5, 6-Dihydrouracil) (DHPM1), EC 3.5.2.2
   5,6-dihydrouracil + H2O → N-carbamoyl-beta-alaninate + H+  (cytosol)
   Genes: YEPO36_RS10450 or YEPO36_RS09130

7. DUTP Diphosphatase (DUTPDP), EC 3.6.1.-, 3.6.1.23, 3.6.1.9
   dUTP + H2O → dUMP + H+ + Diphosphate  (cytosol)
   Genes: (YEPO36_RS21650 or WP_005164750.1) or (YEPO36_RS01305 or WP_019079129.1 or WP_019083474.1)

8. 5-Methylcytosine aminohydrolase (MCSNAH1r), EC 3.5.4.1
   5-Methylcytosine + H2O + H+ → Ammonium + Thymine  (cytosol)
   Genes: (WP_019081530.1 or YEPO36_RS18215) or WP_005162354.1

9. Thymidine Phosphorylase (TMDPP), EC 2.4.2.2, 2.4.2.4
   phosphate + Thymidine ⇌ 2-Deoxy-D-ribose 1-phosphate + Thymine  (cytosol)
   Genes: YEPO36_RS17435 or WP_032900925.1

10. 5, 6-Dihydrothymine:NAD+ Oxidoreductase (r0330), EC 1.3.1.1
   H+ + NADH + Thymine → 5,6-dihydrothymine + NAD+  (cytosol)
   Genes: WP_005167706.1

11. Dihydropyrimidinase (Dihydrothymine) (DHPM2), EC 3.5.2.2
   5,6-dihydrothymine + H2O → 3-Ureidoisobutyrate + H+  (cytosol)
   Genes: YEPO36_RS10450 or YEPO36_RS09130

12. 5-Nucleotidase (UMP) (NTD2), EC 3.1.3.5
   H2O + UMP → phosphate + Uridine  (cytosol)
   Genes: YEPO36_RS03930 or YEPO36_RS04840

13. 5-Nucleotidase (dCMP) (NTD3), EC 3.1.3.5, 3.1.3.89
   dCMP + H2O → Deoxycytidine + phosphate  (cytosol)
   Genes: YEPO36_RS03930 or YEPO36_RS04840

14. Deoxycytidine Deaminase (DCYTD), EC 3.5.4.5
   Deoxycytidine + H2O + H+ → Deoxyuridine + Ammonium  (cytosol)
   Genes: (YEPO36_RS05615 or WP_019082758.1) or YEPO36_RS04020

15. 5-Nucleotidase (CMP) (NTD4), EC 3.1.3.5, 3.1.3.91
   CMP + H2O → Cytidine + phosphate  (cytosol)
   Genes: YEPO36_RS03930 or YEPO36_RS04840

16. Cytidine Deaminase (CYTD), EC 3.5.4.5
   Cytidine + H2O + H+ → Ammonium + Uridine  (cytosol)
   Genes: (WP_019082758.1 or YEPO36_RS05615) or YEPO36_RS04020

17. 5-Nucleotidase (dTMP) (NTD5), EC 3.1.3.35, 3.1.3.5, 3.1.3.89
   dTMP + H2O → phosphate + Thymidine  (cytosol)
   Genes: YEPO36_RS03930 or YEPO36_RS04840

18. 5, 6-Dihydrouracil:NAD+ Oxidoreductase (r0236), EC 1.3.1.1
   5,6-dihydrouracil + NAD+ → H+ + NADH + uracil  (cytosol)
   Genes: WP_005167706.1

Genes: WP_019083711.1, YEPO36_RS18215, WP_019081530.1, WP_005162354.1, WP_019082758.1, YEPO36_RS05615, YEPO36_RS04020, YEPO36_RS10450, YEPO36_RS09130, YEPO36_RS21650, WP_005164750.1, YEPO36_RS01305, WP_019079129.1, WP_019083474.1, YEPO36_RS03930, YEPO36_RS04840, YEPO36_RS16500, YEPO36_RS20845, WP_019084316.1, YEPO36_RS17435, WP_032900925.1, WP_005167706.1